618.3 (emmamglass/ProbioticsAndWomensHealth): Purine metabolism
Organism: Serratia odorifera
99 reactions and 143 genes.
The model file names no subsystems; reactions are grouped by the subsystem or pathway that their identifiers have in BiGG, VMH, KEGG or MetaCyc, so a group may be only a fragment of its pathway.
Gene identifiers with a prefix, such as mtea:DK419_27425, appear to be sequence matches in KEGG and can belong to other species.

1. Sulfate Adenylyltransferase (rxn33490_c), EC 2.7.7.4
   PPi + APS -> Sulfate + ATP  (cytosol)
   Genes: mtea:DK419_27425 or rpe:RPE_1761 or maqu:Maq22A_c18930 or actp:B6G06_02445 or nde:NIDE0411 or sof:NCTC11214_00681 or pmob:HG718_01310 or alus:STSP2_00020 or sno:Snov_3279 or sof:NCTC11214_00682 or lse:F1C12_08755 or tmo:TMO_0687

2. Adenylylsulfate Kinase (rxn27688_c), EC 2.7.1.25
   ATP + APS <-> 3-phosphoadenylylsulfate + ADP + H+  (cytosol)
   Genes: rpe:RPE_1761 or sof:NCTC11214_00680 or nde:NIDE0411 or pmob:HG718_01310 or alus:STSP2_00020 or sno:Snov_3279 or tmo:TMO_0687

3. GTP:pyruvate 2-O-phosphotransferase (rxn35442_c), EC 2.7.1.40
   GDP + Phosphoenolpyruvate + H+ <-> GTP + Pyruvate  (cytosol)
   Genes: slq:M495_10850 or srl:SOD_c26110

4. dATP:pyruvate O2-phosphotransferase (rxn35430_c), EC 2.7.1.40
   dGDP + Phosphoenolpyruvate + H+ <-> dGTP + Pyruvate  (cytosol)
   Genes: slq:M495_10850 or srl:SOD_c26110

5. dATP:pyruvate 2-O-phosphotransferase (rxn35439_c), EC 2.7.1.40
   dADP + Phosphoenolpyruvate + H+ <-> dATP + Pyruvate  (cytosol)
   Genes: slq:M495_10850 or srl:SOD_c26110

6. Dadp Phosphotransferase (rxn31847_c), EC 2.7.4.6
   ATP + dADP <-> ADP + dATP  (cytosol)
   Genes: sof:NCTC11214_03039

7. 2'-Deoxyguanosine 5'-triphosphate diphosphohydrolase (rxn32974_c), EC 3.6.1.-, 3.6.1.19
   H2O + dGTP -> PPi + 2 H+ + dGMP  (cytosol)
   Genes: pbq:C3V37_07720 or gct:GC56T3_0826 or sof:NCTC11214_02577

8. 2'-Deoxyguanosine 5'-monophosphate phosphohydrolase (rxn32378_c), EC 3.1.3.5
   dGMP + H2O -> Deoxyguanosine + Phosphate  (cytosol)
   Genes: sof:NCTC11214_03366 or gee:GM3708_2048 or serm:CLM71_22295 or caf:AL524_09355 or bana:BARAN1_0251 or sof:NCTC11214_00343 or sof:NCTC11214_00671

9. dGTP triphosphohydrolase (rxn01352_c), EC 3.1.5.1
   H2O + dGTP <-> Deoxyguanosine + H+ + Triphosphate  (cytosol)
   Genes: slq:M495_03305

10. Dgmp Phosphotransferase (rxn32939_c), EC 2.7.4.12, 2.7.4.8
   ATP + H+ + dGMP <-> ADP + dGDP  (cytosol)
   Genes: sof:NCTC11214_01646

11. 2'-Deoxyguanosine 5'-diphosphate:oxidized-thioredoxin (rxn30429_c), EC 1.17.4.1
   GDP + trdrd <-> H2O + dGDP + trdox  (cytosol)
   Genes: sof:NCTC11214_02927 or sfj:SAMEA4384070_3388 or mthn:4412656_03530 or pzi:CWO85_01355 or smaf:D781_3063 or sof:NCTC11214_02928

12. Dgdp Phosphotransferase (rxn33383_c), EC 2.7.4.6
   ATP + dGDP <-> ADP + dGTP  (cytosol)
   Genes: sof:NCTC11214_03039

13. 2'-Deoxyadenosine 5'-diphosphate:oxidized-thioredoxin (rxn30428_c), EC 1.17.4.1
   ADP + trdrd <-> H2O + dADP + trdox  (cytosol)
   Genes: sof:NCTC11214_02927 or sfj:SAMEA4384070_3388 or mthn:4412656_03530 or pzi:CWO85_01355 or smaf:D781_3063 or sof:NCTC11214_02928

14. Atp:Damp Phosphotransferase (rxn32473_c), EC 2.7.4.11, 2.7.4.3
   ATP + H+ + dAMP <-> ADP + dADP  (cytosol)
   Genes: sof:NCTC11214_00351

15. 2',3'-Cyclic GMP 3'-nucleotidohydrolase (rxn19339_c), EC 3.1.4.16
   2',3'-Cyclic GMP + H2O <-> Gp + H+  (cytosol)
   Genes: sof:NCTC11214_01446 or gee:GM3708_2048 or sof:NCTC11214_01150

16. 3'-nucleotidase (GMP) (rxn17765_c), EC 3.1.3.6
   H2O + Gp -> Guanosine + Phosphate  (cytosol)
   Genes: sof:NCTC11214_01446 or gee:GM3708_2048 or sof:NCTC11214_01150

17. 5'-AMP nucleotidase (rxn30908_c), EC 3.1.3.5
   H2O + GMP <-> Phosphate + Guanosine  (cytosol)
   Genes: gee:GM3708_2048 or serm:CLM71_22295 or caf:AL524_09355 or bana:BARAN1_0251 or sof:NCTC11214_00343 or sof:NCTC11214_00671

18. Guanosine ribohydrolase (rxn15229_c), EC 3.2.2.1
   H2O + Guanosine <-> Guanine + beta-D-Ribofuranose  (cytosol)
   Genes: cyb:CYB_0491 or sof:NCTC11214_02275

19. Diphosphate 5-Phospho-Alpha-D-Ribosyltransferase (rxn32386_c), EC 2.4.2.22, 2.4.2.7, 2.4.2.8
   Guanine + PRPP -> PPi + H+ + GMP  (cytosol)
   Genes: paeu:BN889_05176 or sof:NCTC11214_00533 or sof:NCTC11214_02623 or sof:NCTC11214_00356 or syf:Synpcc7942_2454

20. Guanylate Kinase (rxn32176_c), EC 2.7.4.8
   ATP + H+ + GMP <-> ADP + GDP  (cytosol)
   Genes: sof:NCTC11214_01646

21. Guanosine 3',5'-Cyclic Phosphate 5'-Nucleotidohydrolase, Nucleus (rxn35440_c), EC 3.1.4.17, 3.1.4.35
   H2O + cGMP <-> H+ + GMP  (cytosol)
   Genes: sof:NCTC11214_05662

22. Inosine-5'-Phosphate:Nadp+ Oxidoreductase (Aminating) (rxn00837_c), EC 1.6.6.8, 1.7.1.7
   NADPH + 2 H+ + GMP -> NADP + NH3 + IMP  (cytosol)
   Genes: sof:NCTC11214_00749

23. 5'-AMP nucleotidase (rxn30907_c), EC 3.1.3.5, 3.1.3.99
   H2O + IMP <-> Inosine + Phosphate  (cytosol)
   Genes: gee:GM3708_2048 or serm:CLM71_22295 or caf:AL524_09355 or bana:BARAN1_0251 or sof:NCTC11214_00343 or sof:NCTC11214_00671

24. Inosinase (rxn37600_c), EC 3.2.2.1, 3.2.2.2
   H2O + Inosine <-> HYXN + beta-D-Ribofuranose  (cytosol)
   Genes: cyb:CYB_0491 or sof:NCTC11214_02275

25. Hypoxanthine Phosphoribosyltransferase (rxn32969_c), EC 2.4.2.8
   HYXN + PRPP -> PPi + H+ + IMP  (cytosol)
   Genes: paeu:BN889_05176 or sof:NCTC11214_02623

26. IMP dehydrogenase (rxn27944_c), EC 1.1.1.205
   H2O + NAD + IMP <-> NADH + H+ + XMP  (cytosol)
   Genes: cag:Cagg_3391 or sof:NCTC11214_03057

27. Gmp Synthetase (rxn27919_c), EC 6.3.4.1, 6.3.5.2
   ATP + NH3 + XMP -> PPi + AMP + 3 H+ + GMP  (cytosol)
   Genes: sof:NCTC11214_03058 or smaf:D781_4041 or sof:NCTC11214_04327

28. ATP:guanosine 5'-phosphotransferase (rxn19878_c), EC 2.7.1.73
   ATP + Guanosine <-> ADP + H+ + GMP  (cytosol)
   Genes: sof:NCTC11214_00346

29. GMP synthase (rxn38134_c), EC 6.3.5.2
   H2O + ATP + L-Glutamine + XMP -> PPi + AMP + L-Glutamate + 3 H+ + GMP  (cytosol)
   Genes: sof:NCTC11214_03058 or smaf:D781_4041 or sof:NCTC11214_04327

30. Xanthosine 5'-Phosphate Phosphohydrolase (rxn33762_c), EC 3.1.3.5
   H2O + XMP -> Xanthosine + Phosphate  (cytosol)
   Genes: gee:GM3708_2048 or serm:CLM71_22295 or caf:AL524_09355 or bana:BARAN1_0251 or sof:NCTC11214_00343 or sof:NCTC11214_00671

31. RXN0-363 (rxn32246_c), EC 3.2.2.1, 3.2.2.8
   H2O + Xanthosine <-> D-Ribose + XAN  (cytosol)
   Genes: cyb:CYB_0491 or sof:NCTC11214_02275

32. Xmp:Pyrophosphate Phosphoribosyltransferase (rxn33365_c), EC 2.4.2.22, 2.4.2.8
   XAN + PRPP -> PPi + H+ + XMP  (cytosol)
   Genes: paeu:BN889_05176 or sof:NCTC11214_00533 or sof:NCTC11214_02623

33. Xanthine Dehydrogenase (rxn31779_c), EC 1.1.1.204, 1.17.1.4
   H2O + NAD + XAN <-> Urate + NADH + H+  (cytosol)
   Genes: mta:Moth_1960 or bcen:DM39_3444 or srl:SOD_c21280 or sry:M621_11665 or bsu:BSU32510

34. Urate,Nadh:Oxygen Oxidoreductase (5-Hydroxyisourate Forming) (rxn16356_c), EC 1.14.13.113
   NADH + O2 + H+ + Urate -> 5-Hydroxyisourate + H2O + NAD  (cytosol)
   Genes: kgy:EHF36_08190 or sof:NCTC11214_04484

35. Hydroxyisourate Hydrolase (rxn35444_c), EC 3.5.2.17
   H2O + 5-Hydroxyisourate <-> H+ + 5-Hydroxy-2-oxo-4-ureido-2,5-dihydro-1H-imidazole-5-carboxylate  (cytosol)
   Genes: sof:NCTC11214_00563

36. Allantoin Synthetase (rxn35436_c), EC 4.1.1.-
   5-Hydroxy-2-oxo-4-ureido-2,5-dihydro-1H-imidazole-5-carboxylate + H+ -> Allantoin + CO2  (cytosol)
   Genes: sof:NCTC11214_00564

37. (S)(+)-Allantoin racemase (rxn02761_c), EC 5.1.99.3
   Allantoin <-> (R)-Allantoin  (cytosol)
   Genes: sof:NCTC11214_00584

38. Hypoxanthine:Nad+ Oxidoreductase (rxn32917_c), EC 1.17.1.4
   H2O + NAD + HYXN <-> NADH + H+ + XAN  (cytosol)
   Genes: mta:Moth_1960 or bcen:DM39_3444 or srl:SOD_c21280 or sry:M621_11665 or bsu:BSU32510

39. Xanthosine:Orthophosphate Ribosyltransferase (rxn33382_c), EC 2.4.2.-, 2.4.2.1
   XAN + Ribose 1-phosphate -> Phosphate + Xanthosine  (cytosol)
   Genes: apv:Apar_0977 or sof:NCTC11214_00458 or sof:NCTC11214_00878

40. ADENYLOSUCCINATE-SYNTHASE-RXN (rxn27686_c), EC 6.3.4.4
   GTP + L-Aspartate + IMP -> Phosphate + GDP + 2 H+ + Adenylosuccinate  (cytosol)
   Genes: sof:NCTC11214_01168

41. 6-N-(1,2-dicarboxyethyl)AMP AMP-lyase (rxn27708_c), EC 4.3.2.2
   Adenylosuccinate <-> AMP + Fumarate  (cytosol)
   Genes: psts:E05_36400 or sof:NCTC11214_04865

42. 6-N-(1,2-Dicarboxyethyl)Amp Amp-Lyase (rxn35698_c), EC 4.3.2.2
   SAICAR <-> Fumarate + AICAR  (cytosol)
   Genes: psts:E05_36400 or sof:NCTC11214_04865

43. 10-Formyltetrahydrofolate:5'-phosphoribosyl-5-amino-4- (rxn27692_c), EC 2.1.2.3
   10-Formyltetrahydrofolate + AICAR <-> FAICAR + Tetrahydrofolate  (cytosol)
   Genes: sof:NCTC11214_02102

44. Phosphoribosylglycinamide Formyltransferase (rxn32750_c), EC 2.1.2.2
   10-Formyltetrahydrofolate + GAR <-> H+ + Tetrahydrofolate + N-Formyl-GAR  (cytosol)
   Genes: sof:NCTC11214_03979 or sof:NCTC11214_03139

45. Phosphoribosylformylglycinamidine Synthase (rxn32174_c), EC 6.3.5.3
   H2O + ATP + L-Glutamine + N-Formyl-GAR -> ADP + Phosphate + L-Glutamate + H+ + 5'-Phosphoribosylformylglycinamidine  (cytosol)
   Genes: slq:M495_18800

46. Phosphoribosylformylglycinamidine Cyclo-Ligase (rxn32851_c), EC 6.3.3.1
   5'-Phosphoribosylformylglycinamidine + ATP <-> AIR + ADP + Phosphate + H+  (cytosol)
   Genes: serm:CLM71_17375

47. 5-Amino-1-(5-Phospho-D-Ribosyl)Imidazole:Carbon-Dioxide Ligase (Adp-Forming) (rxn05114_c), EC 6.3.4.18
   ATP + H2CO3 + AIR -> 5-phosphoribosyl-5-carboxyaminoimidazole + ADP + Phosphate + 2 H+  (cytosol)
   Genes: sof:NCTC11214_00327

48. IMP 1,2-hydrolase (decyclizing) (rxn30710_c), EC 2.1.2.3, 3.5.4.10
   FAICAR -> H2O + IMP  (cytosol)
   Genes: sof:NCTC11214_02102

49. Inosine Kinase (rxn32633_c), EC 2.7.1.73
   ATP + Inosine <-> ADP + H+ + IMP  (cytosol)
   Genes: sof:NCTC11214_00346

50. Inosine:Phosphate Alpha-D-Ribosyltransferase (rxn01358_c), EC 2.4.2.1, 2.4.2.15
   HYXN + Ribose 1-phosphate -> Phosphate + Inosine  (cytosol)
   Genes: apv:Apar_0977 or sof:NCTC11214_00458 or sof:NCTC11214_00878

51. Adenosine Deaminase (rxn31942_c), EC 3.5.4.4
   H2O + H+ + Adenosine <-> NH3 + Inosine  (cytosol)
   Genes: sof:NCTC11214_04547

52. Deoxyinosine:orthophosphate ribosyltransferase (rxn01985_c), EC 2.4.2.1, 2.4.2.4
   HYXN + deoxyribose-1-phosphate -> Deoxyinosine + Phosphate  (cytosol)
   Genes: apv:Apar_0977 or sof:NCTC11214_00878

53. Deoxyadenosine Aminohydrolase (rxn32204_c), EC 3.5.4.4
   H2O + H+ + Deoxyadenosine <-> NH3 + Deoxyinosine  (cytosol)
   Genes: sof:NCTC11214_04547

54. Adenine aminohydrolase (rxn00926_c), EC 3.5.4.2
   H2O + H+ + Adenine <-> NH3 + HYXN  (cytosol)
   Genes: bcn:Bcen_0541

55. N-Ribosyladenine Ribohydrolase (rxn37586_c), EC 3.2.2.1, 3.2.2.7
   H2O + Adenosine <-> Adenine + beta-D-Ribofuranose  (cytosol)
   Genes: cyb:CYB_0491 or sof:NCTC11214_02275

56. ADENPRIBOSYLTRAN-RXN (rxn38024_c), EC 2.4.2.7, 2.4.2.8
   Adenine + PRPP -> PPi + AMP + H+  (cytosol)
   Genes: paeu:BN889_05176 or sof:NCTC11214_02623 or sof:NCTC11214_00356 or syf:Synpcc7942_2454

57. Amp Phosphoribohydrolase (rxn15018_c), EC 3.2.2.4
   H2O + AMP <-> alpha-D-Ribose 5-phosphate + Adenine  (cytosol)
   Genes: thig:FE785_09640 or sof:NCTC11214_02837 or sof:NCTC11214_03544

58. Purine Nucleoside Phosphorylase (rxn30188_c), EC 2.4.2.1
   Phosphate + Adenosine <-> Adenine + Ribose 1-phosphate  (cytosol)
   Genes: apv:Apar_0977 or sof:NCTC11214_00458 or sof:NCTC11214_00878

59. Deoxyadenosine:orthophosphate ribosyltransferase (rxn01859_c), EC 2.4.2.1
   Adenine + deoxyribose-1-phosphate -> Phosphate + Deoxyadenosine  (cytosol)
   Genes: apv:Apar_0977 or sof:NCTC11214_00878

60. Purine Nucleoside Phosphorylase (rxn30189_c), EC 2.4.2.1, 2.4.2.15
   Guanine + Ribose 1-phosphate -> Phosphate + Guanosine  (cytosol)
   Genes: apv:Apar_0977 or sof:NCTC11214_00458 or sof:NCTC11214_00878

61. Guanine Deaminase (rxn33256_c), EC 3.5.4.3
   H2O + H+ + Guanine -> NH3 + XAN  (cytosol)
   Genes: sof:NCTC11214_04507

62. Deoxyguanosine:orthophosphate ribosyltransferase (rxn01446_c), EC 2.4.2.1, 2.4.2.4
   deoxyribose-1-phosphate + Guanine -> Phosphate + Deoxyguanosine  (cytosol)
   Genes: apv:Apar_0977 or sof:NCTC11214_00878

63. 2',3'-Cyclic AMP 3'-nucleotidohydrolase (rxn19338_c), EC 3.1.4.16
   2',3'-Cyclic AMP + H2O <-> 3'-AMP + H+  (cytosol)
   Genes: sof:NCTC11214_01446 or gee:GM3708_2048 or sof:NCTC11214_01150

64. 3'-Adenosine monophosphate phosphohydrolase (rxn17763_c), EC 3.1.3.6
   H2O + 3'-AMP -> Adenosine + Phosphate  (cytosol)
   Genes: sof:NCTC11214_01446 or gee:GM3708_2048 or sof:NCTC11214_01150

65. Carbamoyl-phosphate:oxamate carbamoyltransferase (rxn02104_c), EC 2.1.3.5
   Oxamate + Carbamoylphosphate <-> Oxalurate + Phosphate  (cytosol)
   Genes: sof:NCTC11214_00574

66. 3.6.4.9-RXN (rxn38233_c), EC 3.6.1.15, 3.6.1.3, 3.6.1.5
   H2O + ATP -> ADP + Phosphate + H+  (cytosol)
   Genes: srl:SOD_c06670 or gps:C427_1952 or hco:LOKO_01610 or gms:SOIL9_02260 or slq:M495_05000 or dfc:DFI_15895 or egv:EGCR1_09505 or nwr:E3U44_12035 or tbh:Tbon_13210

67. GTP diphosphohydrolase (diphosphate-forming) (rxn33568_c), EC 3.6.1.19, 3.6.1.8
   H2O + GTP -> GMP + PPi + 2 H+  (cytosol)
   Genes: srl:SOD_c06670 or pbq:C3V37_07720 or hco:LOKO_01610 or gct:GC56T3_0826 or sof:NCTC11214_02577

68. ATP Pyrophosphatase (rxn33891_c), EC 3.6.1.8
   H2O + ATP -> PPi + AMP + 2 H+  (cytosol)
   Genes: srl:SOD_c06670 or hco:LOKO_01610

69. 2'-Deoxyadenosine 5'-monophosphate phosphohydrolase (rxn33474_c), EC 3.1.3.5
   dAMP + H2O -> Deoxyadenosine + Phosphate  (cytosol)
   Genes: sof:NCTC11214_03366 or gee:GM3708_2048 or serm:CLM71_22295 or caf:AL524_09355 or bana:BARAN1_0251 or sof:NCTC11214_00343 or sof:NCTC11214_00671

70. Adenylate Cyclase, Nucleus (rxn35429_c), EC 4.6.1.1
   ATP -> cAMP + PPi + H+  (cytosol)
   Genes: dat:HRM2_24460 or cap:CLDAP_05270 or ter:Tery_3412 or rpe:RPE_4549 or hau:Haur_2161 or lep:Lepto7376_3535 or oxy:HCG48_15465 or arp:NIES39_E02730 or emx:FKV68_21460 or mfu:LILAB_09385 or age:AA314_00197 or len:LEP3755_10520 or rhl:LPU83_pLPU83d0820 or sfj:SAMEA4384070_0148 or dfe:Dfer_0962 or lfs:HFV01_24045 or abac:LuPra_00042 or fre:Franean1_6440 or rga:RGR602_CH00817 or aba:Acid345_2395 or bof:FQV39_14950 or oac:Oscil6304_5106 or lbo:LBWT_16550 or mpro:BJP34_29000 or mmes:MMSR116_21660 or dfl:DFE_0830

71. Adenosine 3',5'-Phosphate 5'-Nucleotidohydrolase, Nucleus (rxn35432_c), EC 3.1.4.17, 3.1.4.53
   H2O + cAMP -> AMP + H+  (cytosol)
   Genes: sof:NCTC11214_02414 or eio:H9L01_08020 or sof:NCTC11214_05662 or fsy:FsymDg_3445

72. Guanylate Cyclase, Nucleus (rxn35443_c), EC 4.6.1.1, 4.6.1.2
   GTP -> cGMP + PPi + H+  (cytosol)
   Genes: dat:HRM2_24460 or cap:CLDAP_05270 or ter:Tery_3412 or rpe:RPE_4549 or hau:Haur_2161 or lep:Lepto7376_3535 or oxy:HCG48_15465 or arp:NIES39_E02730 or emx:FKV68_21460 or mfu:LILAB_09385 or age:AA314_00197 or len:LEP3755_10520 or rhl:LPU83_pLPU83d0820 or sfj:SAMEA4384070_0148 or dfe:Dfer_0962 or lfs:HFV01_24045 or abac:LuPra_00042 or fre:Franean1_6440 or rga:RGR602_CH00817 or aba:Acid345_2395 or bof:FQV39_14950 or oac:Oscil6304_5106 or lbo:LBWT_16550 or mpro:BJP34_29000 or mmes:MMSR116_21660 or dfl:DFE_0830

73. Gtp Diphosphokinase (rxn33193_c), EC 2.7.6.5
   ATP + GTP <-> Guanosine 5'-triphosphate,3'-diphosphate + AMP + 2 H+  (cytosol)
   Genes: srr:SerAS9_0727 or sof:NCTC11214_01648

74. Guanosine-5'-Triphosphate,3'-Diphosphate Pyrophosphatase (rxn33412_c), EC 3.6.1.11, 3.6.1.40
   H2O + Guanosine 5'-triphosphate,3'-diphosphate -> Phosphate + H+ + Guanosine 3',5'-bis(diphosphate)  (cytosol)
   Genes: sof:NCTC11214_01902 or tid:Thein_0147 or sers:SERRSCBI_17750 or tav:G4V39_10830 or cthi:THC_1650

75. Guanosine-3',5'-bis(diphosphate) 3'-pyrophosphohydrolase (rxn33062_c), EC 3.1.7.2
   Guanosine 3',5'-bis(diphosphate) + H2O -> PPi + GDP  (cytosol)
   Genes: epy:EpC_36140 or sof:NCTC11214_01648

76. 5'-Nucleotidase (rxn31973_c), EC 3.1.3.5
   H2O + AMP -> Phosphate + Adenosine  (cytosol)
   Genes: gee:GM3708_2048 or serm:CLM71_22295 or caf:AL524_09355 or bana:BARAN1_0251 or sof:NCTC11214_00343 or sof:NCTC11214_00671

77. ATP:IDP phosphotransferase (rxn33573_c), EC 2.7.4.6
   ATP + IDP <-> ADP + ITP  (cytosol)
   Genes: sof:NCTC11214_03039

78. Inosine 5'-triphosphate pyrophosphohydrolase (rxn32148_c), EC 3.6.1.-, 3.6.1.19, 3.6.1.8
   ITP + H2O -> IMP + PPi + 2 H+  (cytosol)
   Genes: srl:SOD_c06670 or pbq:C3V37_07720 or hco:LOKO_01610 or gct:GC56T3_0826 or sof:NCTC11214_02577

79. ATP:ADP phosphatransferase (rxn14393_c)
   ->
   Genes: sof:NCTC11214_03039 Closed in the default model.

80. Gdp Phosphotransferase (rxn33024_c), EC 2.7.4.6
   ATP + GDP <-> ADP + GTP  (cytosol)
   Genes: sof:NCTC11214_03039

81. Atp:Didp Phosphotransferase (rxn02517_c), EC 2.7.4.6
   dIDP + ATP <-> dITP + ADP  (cytosol)
   Genes: sof:NCTC11214_03039

82. 2'-Deoxyinosine-5'-triphosphate pyrophosphohydrolase (rxn02518_c), EC 3.6.1.-, 3.6.1.19
   dITP + H2O -> dIMP + PPi + 2 H+  (cytosol)
   Genes: pbq:C3V37_07720 or gct:GC56T3_0826 or sof:NCTC11214_02577

83. 5-carboxyamino-1-(5-phospho-D-ribosyl)imidazole carboxymutase (rxn05115_c), EC 5.4.99.18
   5'-Phosphoribosyl-4-carboxy-5-aminoimidazole -> 5-phosphoribosyl-5-carboxyaminoimidazole + H+  (cytosol)
   Genes: sof:NCTC11214_00326

84. APS:ATP adenylyltransferase (rxn35431_c), EC 2.7.7.53
   ATP + APS -> Sulfate + H+ + AppppA  (cytosol)
   Genes: thm:CL1_0673 or suli:C1J05_04215

85. P1,P4-Bis(5'-Adenosyl)-Tetraphosphate Adenylohydrolase (rxn00133_c), EC 3.6.1.17, 3.6.1.61
   H2O + AppppA <-> ATP + AMP + H+  (cytosol)
   Genes: mhd:Marky_0630 or lle:AYR59_03315

86. Bis(5'-Nucleosyl)-Tetraphosphatase (Symmetrical) (rxn35438_c), EC 3.6.1.41
   H2O + AppppA <-> 2 ADP  (cytosol)
   Genes: sof:NCTC11214_00813 or rfo:REIFOR_00447

87. ADP:ATP adenylyltransferase (rxn35428_c), EC 2.7.7.53
   ATP + ADP -> Phosphate + H+ + AppppA  (cytosol)
   Genes: thm:CL1_0673 or suli:C1J05_04215

88. Phosphoribosylaminoimidazole-Succinocarboxamide Synthetase (rxn37546_c), EC 6.3.2.6
   ATP + L-Aspartate + 5'-Phosphoribosyl-4-carboxy-5-aminoimidazole -> ADP + Phosphate + 2 H+ + SAICAR  (cytosol)
   Genes: sof:NCTC11214_03157

89. Adp-Ribose Pyrophosphatase (rxn28560_c), EC 3.6.1.-, 3.6.1.13, 3.6.1.21
   ADPribose + H2O -> AMP + 2 H+ + ribose-5-phosphate  (cytosol)
   Genes: sof:NCTC11214_01363 or sof:NCTC11214_02412 or ret:RHE_CH01485

90. Allantoinase (rxn19141_c), EC 3.5.2.5
   (S)-(+)-allantoin + H2O -> H+ + Allantoate  (cytosol)
   Genes: sof:NCTC11214_00583

91. Allantoate deiminase (rxn33359_c), EC 3.5.3.9
   Allantoate + H2O + 2 H+ <-> Ureidoglycine + CO2 + NH3  (cytosol)
   Genes: sof:NCTC11214_00565

92. P1,P4-Bis(5'-nucleosyl)-tetraphosphate nucleotidohydrolase (rxn02020_c), EC 3.6.1.17
   XppppX + H2O -> H+ + XMP + XTP  (cytosol)
   Genes: lle:AYR59_03315

93. XTP pyrophosphohydrolase (rxn01962_c), EC 3.6.1.-, 3.6.1.19, 3.6.1.66
   XTP + H2O -> XMP + PPi + 2 H+  (cytosol)
   Genes: pbq:C3V37_07720 or gct:GC56T3_0826 or sof:NCTC11214_02577

94. Bis(5'-Nucleosyl)-Tetraphosphatase (Asymmetrical) (rxn32324_c), EC 3.6.1.17
   GppppG + H2O -> GTP + H+ + GMP  (cytosol)
   Genes: lle:AYR59_03315

95. Ureidoglycolase (rxn27429_c), EC 4.3.2.3
   Ureidoglycolate <-> Glyoxalate + Urea  (cytosol)
   Genes: hfr:G5S34_06480

96. Adenylokinase (rxn27685_c), EC 2.7.4.3
   ATP + AMP + H+ <-> 2 ADP  (cytosol)
   Genes: sof:NCTC11214_00351

97. Glutamine Ribosylpyrophosphate 5-Phosphate Amidotransferase (rxn28100_c), EC 2.4.2.14
   H2O + L-Glutamine + PRPP -> PPi + L-Glutamate + H+ + 5-Phosphoribosylamine  (cytosol)
   Genes: slq:M495_17100

98. Phosphoribosylglycinamide Synthetase (rxn27916_c), EC 6.3.4.13
   5-Phosphoribosylamine + ATP + Glycine -> GAR + ADP + Phosphate + H+  (cytosol)
   Genes: sof:NCTC11214_02101

99. 1-(5'-Phosphoribosyl)-5-Amino-4-Imidazolecarboxamide:Pyrophosphate Phosphoribosyltransferase (rxn03039_c), EC 2.4.2.7
   5-Amino-4-imidazolecarboxyamide + PRPP -> AICAR + PPi + H+  (cytosol)
   Genes: sof:NCTC11214_00356 or syf:Synpcc7942_2454